Path2Models BMID000000140428: Riboflavin metabolism
Organism: Brucella melitensis biotype 1 (strain 16M / ATCC 23456 / NCTC 10094)
10 reactions and 7 genes.
The model assigns no subsystems; reactions are grouped by the KEGG pathway of their KEGG reaction, so a group may be only a fragment of its pathway. Arrows are two-way because the pipeline did not curate directions.

- H(+) + ATP + flavin mononucleotide <=> diphosphate(3-) + FAD in the intracellular. ATP:FMN adenylyltransferase (EC 2.7.7.2), encoded by BME_RS15270 [BMEII1044].
- 3 H2O + GTP <=> 2 H(+) + diphosphate(3-) + formate + 2,5-diamino-4-hydroxy-6-(5-phosphonatoribosylamino)pyrimidine(3-) in the intracellular. GTP 7,8-8,9-dihydrolase (diphosphate-forming) (EC 3.5.4.25), encoded by ribB [BMEI1505].
- H(+) + H2O + 2,5-diamino-4-hydroxy-6-(5-phosphonatoribosylamino)pyrimidine(3-) <=> NH4(+) + 5-amino-6-(5-phospho-D-ribosylamino)uracil in the intracellular. 2,5-Diamino-6-hydroxy-4-(5-phosphoribosylamino)-pyrimidine 2-aminohydrolase (EC 3.5.4.26), encoded by ribD [BMEI1189].
- H(+) + 5-amino-6-(5-phospho-D-ribosylamino)uracil + NADPH <=> 5-amino-6-(5-phospho-D-ribitylamino)uracil + NADP(+) in the intracellular. 5-amino-6-(5-phosphoribitylamino)uracil:NADP+ 1'-oxidoreductase (EC 1.1.1.193), encoded by ribD [BMEI1189].
- H(+) + 1-deoxy-L-glycero-tetrulose 4-phosphate + formate <=> D-ribulose 5-phosphate(2-) in the intracellular. D-ribulose 5-phosphate formate-lyase (L-3,4-dihydroxybutan-2-one 4-phosphate-forming) (EC 4.1.99.12), encoded by ribB [BMEI1505].
- H(+) + flavin mononucleotide + ADP <=> riboflavin + ATP in the intracellular. ATP:riboflavin 5'-phosphotransferase (EC 2.7.1.26), encoded by BME_RS15270 [BMEII1044].
- H(+) + riboflavin + 5-amino-6-(D-ribitylamino)uracil <=> H(+) + 2 6,7-dimethyl-8-(1-D-ribityl)lumazine in the intracellular. 6,7-Dimethyl-8-(1-D-ribityl)lumazine:6,7-dimethyl-8-(1-D-ribityl)lumazine 2,3-butanediyltransferase (EC 2.5.1.9), encoded by BME_RS05980 [BMEI1188].
- H(+) + 6,7-dimethyl-8-(1-D-ribityl)lumazine + 2 H2O + phosphate <=> H(+) + 1-deoxy-L-glycero-tetrulose 4-phosphate + 5-amino-6-(D-ribitylamino)uracil in the intracellular. 5-amino-6-(D-ribitylamino)uracil butanedionetransferase (EC 2.5.1.78, 2.5.1.9), encoded by BME_RS05975 [BMEI1187] or BME_RS13080 [BMEII0589].
- H(+) + CDP + flavin mononucleotide <=> riboflavin + CTP(3-) in the intracellular. CTP:riboflavin 5'-phosphotransferase (EC 2.7.1.161), encoded by BME_RS15270 [BMEII1044].
- 5,6-dimethylbenzimidazole + H2O + D-erythrose 4-phosphate(2-) <=> FMNH2 + dioxygen in the intracellular. R09083 (EC 1.14.99.40), encoded by bluB [BMEII0246].

Genes: ribB, BME_RS15270, ribD, BME_RS05975, BME_RS13080, BME_RS05980, bluB